One subsystem of 525371.3 (emmamglass/ProbioticsAndWomensHealth), a genome-scale metabolic model of Pseudoroseomonas cervicalis ATCC 49957: 37 reactions and 73 genes.
The model file names no subsystems; reactions are grouped by the subsystem or pathway that their identifiers have in BiGG, VMH, KEGG or MetaCyc, so a group may be only a fragment of its pathway.
Gene identifiers with a prefix, such as rgi:RGI145_03200, appear to be sequence matches in KEGG and can belong to other species.

1. 1-pyrroline-5-carboxylate reductase, EC 1.5.1.2
   L-Proline + NADP <=> 1-Pyrroline-5-carboxylate + NADPH + 2 H+  (cytosol)
   Genes: rgi:RGI145_03200

2. 1-pyrroline-5-carboxylate reductase, EC 1.5.1.2
   NAD + L-Proline <=> NADH + 2 H+ + 1-Pyrroline-5-carboxylate  (cytosol)
   Genes: rgi:RGI145_03200

3. HPROa, EC 1.5.1.2
   trans-4-Hydroxy-L-proline + NAD <=> 3-Hydroxy-L-1-pyrroline-5-carboxylate + NADH + 2 H+  (cytosol)
   Genes: rgi:RGI145_03200

4. L-hydroxyproline dehydrogenase (NADP), EC 1.5.1.2
   NADP + trans-4-Hydroxy-L-proline <=> NADPH + 2 H+ + 3-Hydroxy-L-1-pyrroline-5-carboxylate  (cytosol)
   Genes: rgi:RGI145_03200

5. 4-Guanidinobutanamide amidohydrolase, EC 3.5.1.4
   4-Guanidinobutanamide + H2O => 4-Guanidinobutanoate + NH3  (cytosol)
   Genes: kra:Krad_2081 or rmuc:FOB66_03065 or lagg:B0E33_10030 or bof:FQV39_15505 or bcai:K788_0004238 or bof:FQV39_21650 or rgi:RGI145_18365 or vpe:Varpa_2394 or metx:A3862_29350 or mvq:MYVA_1393

6. ARGINASE-RXN, EC 3.5.3.1
   H2O + L-Arginine <=> Ornithine + Urea  (cytosol)
   Genes: meti:DK427_22075

7. 2-N-acetyl-L-ornithine amidohydrolase, EC 3.5.1.14, 3.5.1.16
   N-Acetylornithine + H2O <=> Acetate + Ornithine  (cytosol)
   Genes: ros:CTJ15_05485 or rgi:RGI145_08715 or apra:G3A50_15675 or ges:VT84_35185 or rpx:Rpdx1_2442 or gba:J421_2374

8. N-acetyl-L-citrulline amidohydrolase, EC 3.5.1.16
   N-Acetyl-L-citrulline + H2O <=> Acetate + Citrulline  (cytosol)
   Genes: ros:CTJ15_05485 or rgi:RGI145_08715 or apra:G3A50_15675 or ges:VT84_35185 or rpx:Rpdx1_2442 or gba:J421_2374

9. Carbamoyl-phosphate:L-ornithine carbamoyltransferase, EC 2.1.3.3
   Ornithine + Carbamoylphosphate => Phosphate + H+ + Citrulline  (cytosol)
   Genes: rgi:RGI145_04760 or csci:HDCHBGLK_00892

10. L-Ornithine:2-oxo-acid aminotransferase, EC 2.6.1.13
   2-Oxoglutarate + Ornithine <=> L-Glutamate + L-Glutamate5-semialdehyde  (cytosol)
   Genes: chel:AL346_12590

11. ATP-L-glutamate 5-phosphotransferase, EC 2.7.2.11
   ATP + L-Glutamate <=> L-Glutamyl 5-phosphate + ADP  (cytosol)
   Genes: rgi:RGI145_02265

12. Glutamate-5-Semialdehyde Dehydrogenase, Glyoxysome, EC 1.2.1.41
   NADPH + H+ + L-Glutamyl 5-phosphate => NADP + Phosphate + L-Glutamate5-semialdehyde  (cytosol)
   Genes: rmuc:FOB66_13100

13. L-Glutamate 5-semialdehyde:NAD+ oxidoreductase, EC 1.2.1.88, 1.5.1.12
   L-Glutamate5-semialdehyde + H2O + NAD <=> NADH + L-Glutamate + 2 H+  (cytosol)
   Genes: ppk:U875_24305 or pcc:PCC21_039960

14. Amino-Acid N-Acetyltransferase, EC 2.3.1.1
   Acetyl-CoA + L-Glutamate => N-Acetyl-L-glutamate + CoA + H+  (cytosol)
   Genes: sgb:WQO_23555 or hco:LOKO_00535 or lez:GLE_4011 or mox:DAMO_1515 or care:LT85_0191 or rmr:Rmar_2578 or aex:Astex_3822 or ros:CTJ15_05045

15. ACETYLGLUTKIN-RXN, EC 2.7.2.8
   ATP + N-Acetyl-L-glutamate <=> ADP + n-acetylglutamyl-phosphate  (cytosol)
   Genes: ros:CTJ15_10330

16. N-Acetyl-G-Glutamyl-Phosphate Reductase, Irreversible, Mitochondrial, EC 1.2.1.38
   n-acetylglutamyl-phosphate + NADPH + H+ <=> NADP + Phosphate + 2-Acetamido-5-oxopentanoate  (cytosol)
   Genes: rmuc:FOB66_08970

17. 2-N-acetyl-L-ornithine:2-oxoglutarate 5-aminotransferase, EC 2.6.1.11
   2-Oxoglutarate + N-Acetylornithine <=> 2-Acetamido-5-oxopentanoate + L-Glutamate  (cytosol)
   Genes: rgi:RGI145_04755 or rha:RHA1_ro10420

18. L-erythro-4-Hydroxyglutamate:2-oxoglutarate aminotransferase, EC 2.6.1.1, 2.6.1.23
   (2S,4R)-2-amino-4-hydroxypentanedioate + 2-Oxoglutarate <=> (2R)-2-hydroxy-4-oxopentanedioate + L-Glutamate  (cytosol)
   Genes: mlv:CVS47_02478 or rgi:RGI145_11160 or rmuc:FOB66_13035 or hadh:FRZ61_48780 or soo:FBF35_02155

19. N-Succinyl-L-Glutamate Amidohydrolase, EC 3.5.1.96
   N-Succinyl-L-glutamate + H2O <=> L-Glutamate + Succinate  (cytosol)
   Genes: sgn:SGRA_1110

20. 4-(Glutamylamino)butanoate amidohydrolase, EC 3.5.1.94
   gamma-Glutamyl-GABA + H2O <=> L-Glutamate + GABA  (cytosol)
   Genes: spe:Spro_2067 or panp:PSNIH2_05245 or esa:ESA_02079

21. 2-N-acetyl-L-ornithine:L-glutamate N-acetyltransferase, EC 2.3.1.35
   L-Glutamate + N-Acetylornithine <=> Ornithine + N-Acetyl-L-glutamate  (cytosol)
   Genes: ros:CTJ15_05045

22. Ornithine Decarboxylase, EC 4.1.1.17
   Ornithine + H+ => CO2 + Putrescine  (cytosol)
   Genes: ros:CTJ15_06210

23. putrescine:pyruvate aminotransferase, EC 2.6.1.-, 2.6.1.113, 2.6.1.29
   Putrescine + Pyruvate <=> 4-Aminobutanal + L-Alanine  (cytosol)
   Genes: rva:Rvan_2083

24. 4-Aminobutyraldehyde:NAD+ oxidoreductase, EC 1.2.1.3
   H2O + NADP + 4-Aminobutanal <=> NADPH + 2 H+ + GABA  (cytosol)
   Genes: sals:SLNWT_0047 or rgi:RGI145_16255 or mrd:Mrad2831_4827 or svc:STVA_31420

25. 1-pyrroline dehydrogenase, EC 1.2.1.-, 1.2.1.19, 1.2.1.3
   H2O + NAD + 4-Aminobutanal <=> NADH + 2 H+ + GABA  (cytosol)
   Genes: sals:SLNWT_0047 or rgi:RGI145_16255 or mrd:Mrad2831_4827 or svc:STVA_31420

26. Acetyl-Coa:Putrescine N-Acetyltransferase, EC 2.3.1.57
   Acetyl-CoA + Putrescine => N-Acetylputrescine + CoA + H+  (cytosol)
   Genes: spun:BFF78_37805

27. N-Acetylputrescine:oxygen, EC 1.4.3.4
   N-Acetylputrescine + H2O + O2 => N4-Acetylaminobutanal + NH3 + H2O2  (cytosol)
   Genes: rgi:RGI145_14215

28. N4-Acetylaminobutanal:NAD+ oxidoreductase, EC 1.2.1.3
   H2O + NAD + N4-Acetylaminobutanal <=> 4-Acetamidobutanoate + NADH + 2 H+  (cytosol)
   Genes: sals:SLNWT_0047 or rgi:RGI145_16255 or mrd:Mrad2831_4827 or svc:STVA_31420

29. ARGININE-DEIMINASE-RXN, EC 3.5.3.6
   H2O + L-Arginine => Citrulline + NH3  (cytosol)
   Genes: rgi:RGI145_10930

30. Creatinine iminohydrolase, EC 3.5.4.1, 3.5.4.21
   Creatinine + H2O + H+ <=> N-Methylhydantoin + NH3  (cytosol)
   Genes: ros:CTJ15_18950

31. N-Methylimidazolidine-2,4-dione amidohydrolase (ATP-hydrolysing), EC 3.5.2.14
   N-Methylhydantoin + 2 H2O + ATP => N-Carbamoylsarcosine + ADP + Phosphate + 2 H+  (cytosol)
   Genes: rgi:RGI145_10165 or azc:AZC_2117 or rgi:RGI145_10170 or mee:DA075_09375 or rgi:RGI145_20235

32. 1-Pyrroline-4-hydroxy-2-carboxylate aminohydrolase (decyclizing), EC 3.5.4.22
   NH3 + 2,5-Dioxopentanoate => 1-Pyrroline-4-hydroxy-2-carboxylate + H2O + H+  (cytosol)
   Genes: rgi:RGI145_01040 or pkb:B4V02_20190 or slx:SLAV_10135

33. D-Aspartate:2-oxoglutarate aminotransferase, EC 2.6.1.21
   D-Aspartate + 4-Hydroxy-2-oxoglutarate <=> Oxaloacetate + 4-Hydroxy-L-glutamate  (cytosol)
   Genes: shum:STHU_25910 or rmuc:FOB66_10770

34. L-erythro-4-Hydroxyglutamate:NAD+ oxidoreductase, EC 1.5.1.12, 1.5.99.8
   4-Hydroxy-L-glutamate + NADH + 2 H+ <=> L-4-Hydroxyglutamatesemialdehyde + H2O + NAD  (cytosol)
   Genes: ppk:U875_24305 or pcc:PCC21_039960

35. rxn05124, EC 1.4.3.-, 1.4.3.M3
   gamma-L-Glutamylputrescine + H2O + O2 => gamma-glutamyl-gamma-butyraldehyde + NH3 + H2O2  (cytosol)
   Genes: mno:Mnod_3646 or hdh:G5B40_04275 or sphm:G432_10350

36. Urea-1-carboxylate amidohydrolase, EC 3.5.1.54
   Allophanate + H2O + 3 H+ => 2 CO2 + 2 NH3  (cytosol)
   Genes: mdi:METDI4684 or ndp:E2C04_14660 or mpo:Mpop_3899

37. Creatinine amidohydrolase, EC 3.5.2.10
   Creatinine + H2O <=> Creatine  (cytosol)
   Genes: pstg:E8M01_08245

Genes: rgi:RGI145_02265, rgi:RGI145_03200, kra:Krad_2081, rmuc:FOB66_03065, lagg:B0E33_10030, bof:FQV39_15505, bcai:K788_0004238, bof:FQV39_21650, rgi:RGI145_18365, vpe:Varpa_2394, metx:A3862_29350, mvq:MYVA_1393, rgi:RGI145_10165, azc:AZC_2117, rgi:RGI145_10170, mee:DA075_09375, rgi:RGI145_20235, meti:DK427_22075, ppk:U875_24305, pcc:PCC21_039960, rgi:RGI145_10930, ros:CTJ15_05485, rgi:RGI145_08715, apra:G3A50_15675, ges:VT84_35185, rpx:Rpdx1_2442, gba:J421_2374, sgb:WQO_23555, hco:LOKO_00535, lez:GLE_4011, mox:DAMO_1515, care:LT85_0191, rmr:Rmar_2578, aex:Astex_3822, ros:CTJ15_05045, ros:CTJ15_18950, rgi:RGI145_01040, pkb:B4V02_20190, slx:SLAV_10135, rgi:RGI145_04755, rha:RHA1_ro10420, shum:STHU_25910, rmuc:FOB66_10770, rgi:RGI145_04760, csci:HDCHBGLK_00892, mno:Mnod_3646, hdh:G5B40_04275, sphm:G432_10350, mlv:CVS47_02478, rgi:RGI145_11160, rmuc:FOB66_13035, hadh:FRZ61_48780, soo:FBF35_02155, sgn:SGRA_1110, rva:Rvan_2083, rgi:RGI145_14215, spe:Spro_2067, panp:PSNIH2_05245, esa:ESA_02079, sals:SLNWT_0047, rgi:RGI145_16255, mrd:Mrad2831_4827, svc:STVA_31420, mdi:METDI4684, ndp:E2C04_14660, mpo:Mpop_3899, rmuc:FOB66_08970, chel:AL346_12590, rmuc:FOB66_13100, ros:CTJ15_10330, spun:BFF78_37805, pstg:E8M01_08245, ros:CTJ15_06210

Subsystem: Arginine and proline metabolism